Path2Models BMID000000140815: Cysteine and methionine metabolism
Organism: Haemophilus influenzae (strain 86-028NP)
31 reactions and 30 genes.
The model assigns no subsystems; reactions are grouped by the KEGG pathway of their KEGG reaction, so a group may be only a fragment of its pathway. Arrows are two-way because the pipeline did not curate directions.

reaction | equation | compartment | EC | gene rule | PMID
MNXR861_i: ATP:L-aspartate 4-phosphotransferase | ATP + L-aspartate(1-) ⇌ 4-phosphonato-L-aspartic acid(2-) + ADP | intracellular | 2.7.2.4 | NTHI0167 or MetaCyc_GJ89_1311_MONOMER | -
MNXR832_i: L-Aspartate-4-semialdehyde:NADP+ oxidoreductase (phosphorylating) | H(+) + 4-phosphonato-L-aspartic acid(2-) + NADPH ⇌ L-aspartate 4-semialdehyde + NADP(+) + phosphate | intracellular | 1.2.1.11 | NTHI0765 or MetaCyc_GJ89_728_MONOMER or MetaCyc_GJ89_1580_MONOMER | -
MNXR3044_i: L-Homoserine:NAD+ oxidoreductase | H(+) + NADH(2-) + L-aspartate 4-semialdehyde ⇌ L-homoserine zwitterion + NAD(+) | intracellular | 1.1.1.3 | NTHI0167 | -
MNXR3045_i: L-homoserine:NADP+ oxidoreductase | H(+) + L-aspartate 4-semialdehyde + NADPH ⇌ L-homoserine zwitterion + NADP(+) | intracellular | 1.1.1.3 | NTHI0167 or MetaCyc_GJ89_156_MONOMER | -
MNXR3046_i: Acetyl-CoA:L-homoserine O-acetyltransferase | CoA + O-acetyl-L-homoserine zwitterion ⇌ acetyl-CoA(4-) + L-homoserine zwitterion | intracellular | 2.3.1.31 | NTHI1901 or MetaCyc_GJ89_1754_MONOMER | -
MNXR4808_i: acetyl-CoA:L-serine O-acetyltransferase | CoA + O-acetyl-L-serine zwitterion ⇌ acetyl-CoA(4-) + L-serine | intracellular | 2.3.1.30 | NTHI0861 or MetaCyc_GJ89_821_MONOMER | -
MNXR4815_i: L-Serine hydro-lyase | 2-aminoacrylic acid + H2O ⇌ L-serine | intracellular | 4.3.1.17 | NTHI0397 | -
MNXR55735_i: Methylthioadenosine methylthioribohydrolase | adenine + 5-S-methyl-5-thio-alpha-D-ribofuranose ⇌ 5'-S-methyl-5'-thioadenosine + H2O | intracellular | 3.2.2.16, 3.2.2.9 | NTHI1389 | -
MNXR1361_i: L-cystathionine L-homocysteine-lyase (deaminating; pyruvate-forming) | H2O + L-cystathionine dizwitterion ⇌ homocysteine zwitterion + NH4(+) + pyruvate | intracellular | 4.4.1.8 | NTHI0211 or NTHI1275 or MetaCyc_GJ89_200_MONOMER | -
MNXR7613_i: 5-Methyltetrahydropteroyltri-L-glutamate:L-homocysteine S-methyltransferase | homocysteine zwitterion + 5-methyltetrahydropteroyltri-L-glutamate(4-) ⇌ tetrahydropteroyltri-L-glutamate(4-) + L-methionine zwitterion | intracellular | 2.1.1.14 | NTHI0097 | -
MNXR3487_i: ATP:L-methionine S-adenosyltransferase | H2O + ATP + L-methionine zwitterion ⇌ diphosphate(3-) + S-adenosyl-L-methionine + phosphate | intracellular | 2.5.1.6 | NTHI1340 or MetaCyc_GJ89_1252_MONOMER | -
MNXR59724_i: S-Adenosyl-L-methionine:DNA (cytosine-5-)-methyltransferase | H(+) + a DNA 5-methylcytosine + S-adenosyl-L-homocysteine ⇌ DNA-Cytosines + S-adenosyl-L-methionine | intracellular | 2.1.1.37 | NTHI1460 or NTHI1487 or NTHI1787 | -
MNXR2929_i: S-Adenosyl-L-methionine:L-homocysteine S-methyltransferase | H(+) + S-adenosyl-L-homocysteine + L-methionine zwitterion ⇌ homocysteine zwitterion + S-adenosyl-L-methionine | intracellular | 2.1.1.-, 2.1.1.10 | NTHI0097 | -
MNXR4623_i: S-(5-deoxy-D-ribos-5-yl)-L-homocysteine homocysteine-lyase [(4S)-4,5-dihydroxypentan-2,3-dione-forming] | homocysteine zwitterion + (S)-4,5-dihydroxypentane-2,3-dione ⇌ S-(5-deoxy-D-ribos-5-yl)-L-homocysteine zwitterion | intracellular | 4.4.1.21 | NTHI0621 or MetaCyc_GJ89_584_MONOMER | -
MNXR579_i: S-Adenosyl-L-homocysteine homocysteinylribohydrolase | adenine + S-(5-deoxy-D-ribos-5-yl)-L-homocysteine zwitterion ⇌ S-adenosyl-L-homocysteine + H2O | intracellular | 3.2.2.9 | NTHI1389 or MetaCyc_GJ89_1294_MONOMER | -
MNXR32404_i: O4-succinyl-L-homoserine:hydrogen sulfide S-(3-amino-3-carboxypropyl)transferase | O-succinyl-L-homoserinate(1-) + hydrogen sulfide ⇌ homocysteine zwitterion + succinate(2-) | intracellular | 2.5.1.-, 2.5.1.48, 4.2.99.9 | NTHI0100 | -
MNXR14935_i: O-acetyl-L-homoserine acetate-lyase (L-homocysteine forming) | H(+) + thioredoxin + trioxidosulfanidosulfate(1-) + O-acetyl-L-homoserine zwitterion ⇌ homocysteine zwitterion + thioredoxin disulfide + acetate + HSO(3)(-) | intracellular | 2.5.1.49 | NTHI0100 | -
MNXR30965_i: O3-acetyl-L-serine:hydrogen-sulfide 2-amino-2-carboxyethyltransferase | acetate + L-cysteine zwitterion ⇌ O-acetyl-L-serine zwitterion + hydrogen sulfide | intracellular | 2.5.1.47, 2.5.1.49, 2.5.1.65, 4.2.99.8 | NTHI1269 or MetaCyc_GJ89_1189_MONOMER | -
MNXR1354_i: O3-Acetyl-L-serine acetate-lyase (adding hydrogen sulfide) | H(+) + S-sulfo-L-cysteine + acetate ⇌ trioxidosulfanidosulfate(1-) + O-acetyl-L-serine zwitterion | intracellular | 2.5.1.47, 2.5.1.48 | MetaCyc_GJ89_1189_MONOMER | -
MNXR32753_i: L-Cysteine hydrogen-sulfide-lyase (deaminating; pyruvate-forming) | H2O + L-cysteine zwitterion ⇌ H(+) + NH4(+) + pyruvate + hydrogen sulfide | intracellular | 4.1.99.1, 4.4.1.1, 4.4.1.8 | NTHI0211 or NTHI1275 | -
MNXR30666_i: O-acetyl-L-homoserine:hydrogen sulfide S-(3-amino-3-carboxypropyl)transferase | O-acetyl-L-homoserine zwitterion + hydrogen sulfide ⇌ homocysteine zwitterion + acetate | intracellular | 2.5.1.49, 4.2.99.10, 4.2.99.8 | NTHI0100 or MetaCyc_GJ89_87_MONOMER | -
MNXR3488_i: O-Acetyl-L-homoserine succinate-lyase (adding cysteine) | H(+) + acetate + L-cystathionine dizwitterion ⇌ L-cysteine zwitterion + O-acetyl-L-homoserine zwitterion | intracellular | 2.5.1.48, 2.5.1.49, 4.2.99.9 | NTHI0100 | -
MNXR1357_i: L-cysteine:2-oxoglutarate aminotransferase | 2-oxoglutarate + L-cysteine zwitterion ⇌ 3-mercaptopyruvate + glutamate(1-) | intracellular | 2.6.1.1 | NTHI1423 | -
MNXR30967_i: L-Cysteine:2-oxoglutarate aminotransferase | 2-oxoglutarate + L-cysteine zwitterion ⇌ 3-mercaptopyruvate + L-glutamate | intracellular | 2.6.1.1, 2.6.1.3 | NTHI1423 | -
MNXR31786_i: L-cysteate:2-oxoglutarate aminotransferase | 2-oxoglutarate + L-cysteate(1-) ⇌ 3-sulfonatopyruvate(2-) + L-glutamate | intracellular | 2.6.1.1 | NTHI1423 or MetaCyc_GJ89_1194_MONOMER | -
MNXR54915_i: 3-sulfino-L-alanine:2-oxoglutarate aminotransferase | 2-oxoglutarate + 3-sulfino-L-alanine ⇌ 3-sulfinyl-pyruvate + L-glutamate | intracellular | 2.6.1.-, 2.6.1.1 | NTHI1423 | -
MNXR4843_i: O-Succinyl-L-homoserine succinate-lyase (adding cysteine) | H(+) + succinate(2-) + L-cystathionine dizwitterion ⇌ L-cysteine zwitterion + O-succinyl-L-homoserinate(1-) | intracellular | 2.5.1.48, 4.2.99.9 | NTHI0100 or MetaCyc_GJ89_87_MONOMER | -
MNXR4845_i: O-Succinyl-L-homoserine succinate-lyase (deaminating; 2-oxobutanoate-forming) | H(+) + H2O + O-succinyl-L-homoserinate(1-) ⇌ 2 H(+) + NH4(+) + 2-oxobutanoate + succinate(2-) | intracellular | 2.5.1.48, 4.2.99.9 | NTHI0100 or MetaCyc_GJ89_87_MONOMER | -
MNXR1351_i: L-Cystine L-Cysteine-lyase (deaminating) | H2O + L-cystine zwitterion ⇌ NH4(+) + pyruvate + 3-disulfanyl-L-alanine zwitterion | intracellular | 4.4.1.1, 4.4.1.8 | NTHI0211 or NTHI1275 | -
MNXR3495_i: 5-Methyltetrahydrofolate:L-homocysteine S-methyltransferase | L-methionine zwitterion + (6S)-5,6,7,8-tetrahydrofolate ⇌ homocysteine zwitterion + 5-methyltetrahydrofolate(2-) | intracellular | 2.1.1.13, 2.1.1.14 | NTHI0097 | -
MNXR949_i: Trimethylaminoacetate:L-homosysteine S-methyltransferase | homocysteine zwitterion + betaine ⇌ N,N-dimethylglycine zwitterion + L-methionine zwitterion | intracellular | 2.1.1.5 | NTHI0097 | -